De Novo Triacylglycerol Biosynthesis TG(i-21:0/i-21:0/15:0) (SMP0041495, PW042399)

Organism: Homo sapiens
Category: Metabolic

Summary
A triglyceride (TG, triacylglycerol, TAG, or triacylglyceride) is an ester derived from glycerol and three fatty acids. Triglycerides are the main constituents of body fat in humans and other animals, as well as vegetable fat. They are also present in the blood to enable the bidirectional transference of adipose fat and blood glucose from the liver, and are a major component of human skin oils. (Wikipedia) De novo biosynthesis of triglycerides is also known as the phosphatidic acid pathway, and it is mainly associated with the liver and adipose tissue. All membrane-localized enzymes are coloured dark green in the image. First, dihydroxyacetone phosphate (or glycerone phosphate) from glycolysis is used by the cytosolic enzyme glycerol-3-phosphate dehydrogenase [NAD(+)] to synthesize sn-glycerol 3-phosphate. Second, the mitochondrial outer membrane enzyme glycerol-3-phosphate acyltransferase esterifies an acyl-group to the sn-1 position of sn-glycerol 3-phosphate to form 1-acyl-sn-glycerol 3-phosphate (lysophosphatidic acid or LPA). The next three steps are localized to the endoplasmic reticulum membrane. The enzyme 1-acyl-sn-glycerol-3-phosphate acyltransferase converts LPA into phosphatidic acid (1,2-diacyl-sn-glycerol 3-phosphate) by esterifying an acyl-group to the sn-2 position of the glycerol backbone. Next, magnesium-dependent phosphatidate phosphatase catalyzes the conversion of phosphatidic acid into diacylglycerol. Last, the enzyme diacylglycerol O-acyltransferase synthesizes triacylglycerol from diacylglycerol and a fatty acyl-CoA.

Proteins
Glycerol-3-phosphate acyltransferase 1, mitochondrial (GPAM, Q9HCL2); Glycerol-3-phosphate dehydrogenase [NAD(+)], cytoplasmic (GPD1, P21695); 1-acyl-sn-glycerol-3-phosphate acyltransferase alpha (AGPAT1, Q99943); Diacylglycerol O-acyltransferase 1 (DGAT1, O75907); Phosphatidate phosphatase LPIN1 (LPIN1, Q14693)

Metabolites
Coenzyme A; DG(i-21:0/i-21:0/0:0); Dihydroxyacetone phosphate; Glycerol 3-phosphate; Hydrogen Ion; Isoheneicosanoyl-CoA; LPA(i-21:0/0:0); NAD; NADH; PA(i-21:0/i-21:0); Pentadecanoyl-CoA; Phosphate; TG(i-21:0/i-21:0/15:0); Water

Reactions and transport
1. NADH + Dihydroxyacetone phosphate + Hydrogen Ion => NAD + Glycerol 3-phosphate; catalyst: Glycerol-3-phosphate dehydrogenase [NAD(+)], cytoplasmic (GPD1)
2. Isoheneicosanoyl-CoA + Glycerol 3-phosphate => Coenzyme A + LPA(i-21:0/0:0); catalyst: Glycerol-3-phosphate acyltransferase 1, mitochondrial (GPAM)
3. Isoheneicosanoyl-CoA + LPA(i-21:0/0:0) => Coenzyme A + PA(i-21:0/i-21:0); catalyst: 1-acyl-sn-glycerol-3-phosphate acyltransferase alpha (AGPAT1)
4. Water + PA(i-21:0/i-21:0) => DG(i-21:0/i-21:0/0:0) + Phosphate; catalyst: Phosphatidate phosphatase LPIN1 (LPIN1)
5. DG(i-21:0/i-21:0/0:0) + Pentadecanoyl-CoA => Coenzyme A + TG(i-21:0/i-21:0/15:0); catalyst: Diacylglycerol O-acyltransferase 1 (DGAT1)

Linked pathways
Glycolysis via Dihydroxyacetone phosphate

References
PMID 18238778, PMID 21873652, PMID 16214399, PMID 8944226, PMID 24549054, PMID 7772607, PMID 14702039, PMID 17974005